MetaCyc:5-deoxystrigol biosynthesis in an organism or community that the file does not name
Subsystem of Model Exported from COBRA Toolbox (emilpaulitz/PCM), a genome-scale metabolic model of an organism or community that the file does not name. It holds 3 reactions and 3 genes.

reaction | equation | compartment | EC | gene rule | PMID
beta-carotene 9-cis-all-trans isomerase | beta-Carotene ⇌ 9-cis-beta-Carotene | chloroplast | 5.2.1.14 | At1g03055 | -
9-cis-beta-carotene:O2 oxidoreductase (9',10'-cleaving) | O2, oxygen + 9-cis-beta-Carotene ⇌ 9-cis-10'-Apo-beta-carotenal + beta-Ionone | chloroplast | 1.13.11.68 | At2g44990 | -
9-cis-10'-apo-beta-carotenal:O2 oxidoreductase (14,15-cleaving, carlactone-forming) | 2 O2, oxygen + 9-cis-10'-Apo-beta-carotenal ⇌ Carlactone + (2E,4E,6E)-7-Hydroxy-4-methylhepta-2,4,6-trienal | chloroplast | 1.13.11.69 | At4g32810 | -

Genes: At1g03055, At2g44990, At4g32810